One subsystem of blankName (JBiaggi/GECKO), a genome-scale metabolic model of Yarrowia lipolytica CLIB122: 39 reactions and 23 genes.

1. Aminoacetone:oxygen oxidoreductase(deaminating)(flavin-containing)
   oxygen + aminoacetone + H2O + 0.844042 prot_standard → hydrogen peroxide + methylglyoxal + ammonium  (cytoplasm)

2. aspartate kinase
   ATP + L-aspartate + 0.0670277 prot_Q6C9F1 → ADP + 4-phospho-L-aspartate  (cytoplasm)
   Genes: YALI0D11704g

3. aspartate-semialdehyde dehydrogenase
   H+_p+1 + 4-phospho-L-aspartate + NADPH + 1.50397 prot_Q6C968 → L-aspartate 4-semialdehyde + phosphate + NADP(+)  (cytoplasm)
   Genes: YALI0D13596g

4. homoserine dehydrogenase (NADP)
   H+_p+1 + L-aspartate 4-semialdehyde + NADPH + 0.297564 prot_Q6CAP2 → NADP(+) + L-homoserine  (cytoplasm)
   Genes: YALI0D01089g

5. L-allo-threonine dehydrogenase
   NADP(+) + L-allothreonine + 6.95416 prot_Q6CCQ8 → H+_p+1 + NADPH + L-2-amino-3-oxobutanoate  (cytoplasm)
   Genes: YALI0C07414g

6. L-allo-threonine dehydrogenase (reversible)
   H+_p+1 + NADPH + L-2-amino-3-oxobutanoate + 3.42967 prot_Q6CCQ8 → NADP(+) + L-allothreonine  (cytoplasm)
   Genes: YALI0C07414g

7. L-serine dehydrogenase
   NADP(+) + L-serine + 0.740808 prot_Q6CCQ8 → H+_p+1 + NADPH + L-alpha-formylglycine  (cytoplasm)
   Genes: YALI0C07414g

8. L-allo-threonine aldolase
   L-allothreonine + 10.5037 prot_Q6CG81 → acetaldehyde + L-glycine  (cytoplasm)
   Genes: YALI0A21417g

9. glycine hydroxymethyltransferase (reversible)
   5,10-methylenetetrahydrofolate + L-glycine + H2O + 27.1984 prot_Q6C859 → L-serine + THF  (cytoplasm)
   Genes: YALI0D22484g

10. cystathionine beta-synthase
   L-homocysteine + L-serine + 0.750388 prot_Q6C6J2 → H2O + L-cystathionine  (cytoplasm)
   Genes: YALI0E09108g

11. cystathionine g-lyase
   H2O + L-cystathionine + 0.5304 prot_Q6CAR4 → ammonium + 2-oxobutanoate + L-cysteine  (cytoplasm)
   Genes: YALI0D00605g

12. cystathionine g-lyase
   H2O + L-cystathionine + 0.657529 prot_Q6C2Q9 → ammonium + 2-oxobutanoate + L-cysteine  (cytoplasm)
   Genes: YALI0F05874g

13. glycine hydroxymethyltransferase
   L-serine + THF + 0.0230039 prot_Q6C859 → 5,10-methylenetetrahydrofolate + L-glycine + H2O  (cytoplasm)
   Genes: YALI0D22484g

14. glycine hydroxymethyltransferase (reversible)
   5,10-methylenetetrahydrofolate + L-glycine + H2O + 5.85012 prot_Q6C5P5 → L-serine + THF  (cytoplasm)
   Genes: YALI0E16346g

15. glycine hydroxymethyltransferase
   L-serine + THF + 0.0224379 prot_Q6C5P5 → 5,10-methylenetetrahydrofolate + L-glycine + H2O  (cytoplasm)
   Genes: YALI0E16346g

16. L-Serine:glyoxylate aminotransferase (reversible)
   hydroxypyruvate + L-glycine + 0.477128 prot_Q6C5N1 → glyoxylate + L-serine  (cytoplasm)
   Genes: YALI0E16643g

17. L-Serine:glyoxylate aminotransferase
   glyoxylate + L-serine + 0.100504 prot_Q6C5N1 → hydroxypyruvate + L-glycine  (cytoplasm)
   Genes: YALI0E16643g

18. L-Serine:pyruvate aminotransferase (reversible)
   L-alanine + hydroxypyruvate + 0.172313 prot_Q6C055 → pyruvate + L-serine  (cytoplasm)
   Genes: YALI0F27665g

19. L-Serine:pyruvate aminotransferase
   pyruvate + L-serine + 0.180792 prot_Q6C055 → L-alanine + hydroxypyruvate  (cytoplasm)
   Genes: YALI0F27665g

20. L-serine deaminase
   L-serine + 0.0165114 prot_Q6C6D8 → ammonium + pyruvate  (cytoplasm)
   Genes: YALI0E10307g

21. serine racemase
   L-serine + 2.34169 prot_Q6C5N1 → D-serine  (cytoplasm)
   Genes: YALI0E16643g

22. serine racemase (reversible)
   D-serine + 2.34169 prot_Q6C5N1 → L-serine  (cytoplasm)
   Genes: YALI0E16643g

23. glycine C-acetyltransferase
   L-2-amino-3-oxobutanoate + CoA + 0.844042 prot_standard → L-glycine + acetyl-CoA  (cytoplasm)

24. homoserine kinase
   ATP + L-homoserine + 0.260022 prot_Q6C1T8 → H+_p+1 + ADP + O-phospho-L-homoserine  (cytoplasm)
   Genes: YALI0F13453g

25. threonine synthase
   H2O + O-phospho-L-homoserine + 0.00379405 prot_Q6C0N3 → phosphate + L-threonine  (cytoplasm)
   Genes: YALI0F23221g

26. threonine aldolase
   L-threonine + 0.250917 prot_Q6CG81 → acetaldehyde + L-glycine  (cytoplasm)
   Genes: YALI0A21417g

27. L-threonine deaminase
   L-threonine + 0.919921 prot_Q6C6D8 → ammonium + 2-oxobutanoate  (cytoplasm)
   Genes: YALI0E10307g

28. glycine hydroxymethyltransferase
   THF [mitochondrion] + L-serine [mitochondrion] + 0.0230039 prot_Q6C859 [cytoplasm] → 5,10-methylenetetrahydrofolate [mitochondrion] + L-glycine [mitochondrion] + H2O [mitochondrion]
   Genes: YALI0D22484g

29. glycine-cleavage complex (lipoamide)
   L-glycine [mitochondrion] + H+_p+1 [mitochondrion] + lipoamide [mitochondrion] + 0.0188281 prot_Q6C340 [cytoplasm] + 0.00814758 prot_Q6C7J7 [cytoplasm] + 0.0227204 prot_Q6C8C6 [cytoplasm] + 0.0464852 prot_Q6CHE0 [cytoplasm] → CO2 [mitochondrion] + S(8)-aminomethyldihydrolipoamide [mitochondrion]
   Genes: YALI0E00242g and YALI0F02849g and YALI0D20768g and YALI0A09856g

30. glycine-cleavage system (lipoamide)
   THF [mitochondrion] + S(8)-aminomethyldihydrolipoamide [mitochondrion] + 0.702061 prot_Q6C340 [cytoplasm] + 0.303806 prot_Q6C7J7 [cytoplasm] + 0.847197 prot_Q6C8C6 [cytoplasm] + 1.73334 prot_Q6CHE0 [cytoplasm] → 5,10-methylenetetrahydrofolate [mitochondrion] + ammonium [mitochondrion] + dihydrolipoamide [mitochondrion]
   Genes: YALI0E00242g and YALI0F02849g and YALI0D20768g and YALI0A09856g

31. glycine-cleavage complex (lipoamide)
   NAD [mitochondrion] + dihydrolipoamide [mitochondrion] + 0.0656959 prot_Q6C340 [cytoplasm] + 0.0284289 prot_Q6C7J7 [cytoplasm] + 0.0792772 prot_Q6C8C6 [cytoplasm] + 0.162198 prot_Q6CHE0 [cytoplasm] → H+_p+1 [mitochondrion] + NADH [mitochondrion] + lipoamide [mitochondrion]
   Genes: YALI0E00242g and YALI0F02849g and YALI0D20768g and YALI0A09856g

32. glycine-cleavage complex (lipoylprotein)
   L-glycine [mitochondrion] + H+_p+1 [mitochondrion] + lipoylprotein_C12H18N2O4S2R2(C2H2NOR)n [mitochondrion] + 12.0051 prot_Q6CHE0 [cytoplasm] → CO2 [mitochondrion] + S(8)-aminomethyldihydrolipoylprotein [mitochondrion]
   Genes: YALI0A09856g

33. glycine-cleavage complex (lipoylprotein)
   THF [mitochondrion] + H+_p+1 [mitochondrion] + S(8)-aminomethyldihydrolipoylprotein [mitochondrion] + 20.9956 prot_Q6C340 [cytoplasm] → 5,10-methylenetetrahydrofolate [mitochondrion] + ammonium [mitochondrion] + dihydrolipoylprotein [mitochondrion]
   Genes: YALI0F02849g

34. glycine-cleavage complex (lipoylprotein)
   NAD [mitochondrion] + dihydrolipoylprotein [mitochondrion] + 0.0164022 prot_Q6C8C6 [cytoplasm] → H+_p+1 [mitochondrion] + NADH [mitochondrion] + lipoylprotein_C12H18N2O4S2R2(C2H2NOR)n [mitochondrion]
   Genes: YALI0D20768g

35. glycine hydroxymethyltransferase
   THF [mitochondrion] + L-serine [mitochondrion] + 0.0224379 prot_Q6C5P5 [cytoplasm] → 5,10-methylenetetrahydrofolate [mitochondrion] + L-glycine [mitochondrion] + H2O [mitochondrion]
   Genes: YALI0E16346g

36. L-threonine deaminase
   L-threonine [mitochondrion] + 1.85515 prot_Q6CAI4 [cytoplasm] → 2-oxobutanoate [mitochondrion] + ammonium [mitochondrion]
   Genes: YALI0D02497g

37. phosphoglycerate dehydrogenase
   NAD + 3-phosphoglycerate + 1.23369 prot_Q6C284 → H+_p+1 + NADH + 3-phospho-hydroxypyruvate  (cytoplasm)
   Genes: YALI0F09966g

38. phosphoserine transaminase
   L-glutamate + 3-phospho-hydroxypyruvate + 0.967983 prot_Q6C2N1 → 2-oxoglutarate + 3-phospho-serine  (cytoplasm)
   Genes: YALI0F06468g

39. phosphoserine phosphatase (L-serine)
   H2O + 3-phospho-serine + 0.0823074 prot_Q6CDX6 → phosphate + L-serine  (cytoplasm)
   Genes: YALI0B20438g

Subsystem: Glycine, serine and threonine metabolism